EMBL GEMs Lactobacillus siliginis DSM 22696: Alanine and Aspartate Metabolism
Organism: Lactobacillus siliginis DSM 22696
3 reactions and 2 genes.
The model file names no subsystems; reactions are grouped by the subsystem or pathway that their identifiers have in BiGG, VMH, KEGG or MetaCyc, so a group may be only a fragment of its pathway.

- L-Alanine <=> D-Alanine in the cytosol. Alanine racemase (EC 5.1.1.1), encoded by WP_057811593.1.
- 2-Oxoglutarate + L-Alanine <=> L-Glutamate + Pyruvate in the cytosol. L-alanine transaminase (EC 2.6.1.2), encoded by WP_057811520.1.
- L-Alanine + Oxaloacetate <=> L-Aspartate + Pyruvate in the cytosol. E L-alanine-alpha-keto acid aminotransferase (EC 2.6.1.12), no gene assigned.